Cardiolipin Biosynthesis CL(14:0/14:0/i-14:0/i-16:0) (SMP0199209)

Organism: Homo sapiens
Category: Metabolic

Summary
Cardiolipin (CL) is an important component of the inner mitochondrial membrane where it constitutes about 20% of the total lipid composition. It is essential for the optimal function of numerous enzymes that are involved in mitochondrial energy metabolism (Wikipedia). Cardiolipin biosynthesis occurs mainly in the mitochondria, but there also exists an alternative synthesis route for CDP-diacylglycerol that takes place in the endoplasmic reticulum. This second route may supplement this pathway. All membrane-localized enzymes are coloured dark green in the image. First, dihydroxyacetone phosphate (or glycerone phosphate) from glycolysis is used by the cytosolic enzyme glycerol-3-phosphate dehydrogenase [NAD(+)] to synthesize sn-glycerol 3-phosphate. Second, the mitochondrial outer membrane enzyme glycerol-3-phosphate acyltransferase esterifies an acyl-group to the sn-1 position of sn-glycerol 3-phosphate to form 1-acyl-sn-glycerol 3-phosphate (lysophosphatidic acid or LPA). Third, the enzyme 1-acyl-sn-glycerol-3-phosphate acyltransferase converts LPA into phosphatidic acid (PA or 1,2-diacyl-sn-glycerol 3-phosphate) by esterifying an acyl-group to the sn-2 position of the glycerol backbone. PA is then transferred to the inner mitochondrial membrane to continue cardiolipin synthesis. Fourth, magnesium-dependent phosphatidate cytidylyltransferase catalyzes the conversion of PA into CDP-diacylglycerol. Fifth, CDP-diacylglycerol--glycerol-3-phosphate 3-phosphatidyltransferase synthesizes phosphatidylglycerophosphate (PGP). Sixth, phosphatidylglycerophosphatase and protein-tyrosine phosphatase dephosphorylates PGP to form phosphatidylglycerol (PG). Last, cardiolipin synthase catalyzes the synthesis of cardiolipin by transferring a phosphatidyl group from a second CDP-diacylglycerol to PG. It requires a divalent metal cation cofactor.

Reactions among these elements
1. Dihydroxyacetone phosphate + NADH => Glycerol 3-phosphate + NAD; catalyst: Glycerol-3-phosphate dehydrogenase [NAD(+)], cytoplasmic (GPD1)
2. CDP-DG(14:0/14:0) + Glycerol 3-phosphate => PGP(14:0/14:0) + Cytidine monophosphate; catalyst: CDP-diacylglycerol--glycerol-3-phosphate 3-phosphatidyltransferase, mitochondrial
3. Tetradecanoyl-CoA  + Glycerol 3-phosphate => Coenzyme A + LysoPA(14:0/0:0); catalyst: Glycerol-3-phosphate acyltransferase (GPAM), glycerol-3-phosphate acyltransferase
4. LysoPA(14:0/0:0) + Tetradecanoyl-CoA  => Coenzyme A + PA(14:0/14:0); catalyst: 1-Acyl-sn-glycerol-3-phosphate acyltransferase epsilon

Proteins
Glycerol-3-phosphate dehydrogenase [NAD(+)], cytoplasmic (GPD1, P21695); 1-Acyl-sn-glycerol-3-phosphate acyltransferase epsilon (AGPAT5, Q9NUQ2); Phosphatidate cytidylyltransferase 2 (CDS2, O95674); CDP-diacylglycerol--glycerol-3-phosphate 3-phosphatidyltransferase, mitochondrial (PGS1, Q32NB8); Phosphatidylglycerophosphatase and protein-tyrosine phosphatase 1 (PTPMT1, Q8WUK0); Cardiolipin synthase (CRLS1, Q9UJA2); Glycerol-3-phosphate acyltransferase

Genes in the diagram
GPAM

Metabolites
CDP-DG(14:0/14:0); CDP-DG(i-14:0/i-16:0); Coenzyme A; Cytidine monophosphate; Cytidine triphosphate; Dihydroxyacetone phosphate; Glycerol 3-phosphate; Hydrogen Ion; LysoPA(14:0/0:0); NAD; NADH; PA(14:0/14:0); PG(16:0/16:0); PGP(14:0/14:0); Phosphate; Pyrophosphate; Tetradecanoyl-CoA ; Water

References
PMID 16678169, PMID 21173190, PMID 22409430, PMID 18238778, PMID 16460752, PMID 24549054, PMID 7772607, PMID 14702039, PMID 17974005